# Lipopolysaccharide biosynthesis - Commensalibacter melissae AMU001
KEGG pathway coq00540
Organism: Commensalibacter melissae AMU001 (Prokaryotes > Bacteria > Alphaproteobacteria > Commensalibacter)
Genes are placed on KEGG's reference pathway by orthology. The organism may not use every step.
Class: Metabolism > Glycan biosynthesis and metabolism

[KDO2-lipid A biosynthesis, Raetz pathway, LpxL-LpxM type (module M00060, partly present)]
1) UDP-N-acetyl-alpha-D-glucosamine => UDP-3-O-(3-hydroxytetradecanoyl)-N-acetylglucosamine. (3R)-3-Hydroxytetradecanoyl-[acyl-carrier protein] + UDP-N-acetyl-alpha-D-glucosamine <=> Acyl-carrier protein + UDP-3-O-(3-hydroxytetradecanoyl)-N-acetylglucosamine (R04567, EC 2.3.1.129). Catalysed by UDP-N-acetylglucosamine acyltransferase: D9V35_05550.
2) UDP-3-O-(3-hydroxytetradecanoyl)-N-acetylglucosamine => UDP-3-O-(3-hydroxytetradecanoyl)-D-glucosamine. UDP-3-O-(3-hydroxytetradecanoyl)-N-acetylglucosamine + H2O <=> UDP-3-O-(3-hydroxytetradecanoyl)-D-glucosamine + Acetate (R04587, EC 3.5.1.108). Catalysed by UDP-3-O-[3-hydroxymyristoyl] N-acetylglucosamine deacetylase: lpxC (D9V35_07405).
3) UDP-3-O-(3-hydroxytetradecanoyl)-D-glucosamine => UDP-2,3-bis(3-hydroxytetradecanoyl)glucosamine. UDP-3-O-(3-hydroxytetradecanoyl)-D-glucosamine + (3R)-3-Hydroxytetradecanoyl-[acyl-carrier protein] <=> UDP-2,3-bis(3-hydroxytetradecanoyl)glucosamine + Acyl-carrier protein (R04550, EC 2.3.1.191). Catalysed by UDP-3-O-[3-hydroxymyristoyl] glucosamine N-acyltransferase: lpxD (D9V35_05560).
4) UDP-2,3-bis(3-hydroxytetradecanoyl)glucosamine => Lipid X. UDP-2,3-bis(3-hydroxytetradecanoyl)glucosamine + H2O <=> UMP + Lipid X (R04549, EC 3.6.1.54). Catalysed by UDP-2,3-diacylglucosamine hydrolase: D9V35_05545.
5) UDP-2,3-bis(3-hydroxytetradecanoyl)glucosamine + Lipid X => Lipid A disaccharide. UDP-2,3-bis(3-hydroxytetradecanoyl)glucosamine + Lipid X <=> UDP + Lipid A disaccharide (R04606, EC 2.4.1.182). Catalysed by lipid-A-disaccharide synthase: D9V35_03910.
6) Lipid A disaccharide => 2,3,2'3'-Tetrakis(3-hydroxytetradecanoyl)-D-glucosaminyl-1,6-beta-D-glucosamine 1,4'-bisphosphate. ATP + Lipid A disaccharide <=> ADP + 2,3,2'3'-Tetrakis(3-hydroxytetradecanoyl)-D-glucosaminyl-1,6-beta-D-glucosamine 1,4'-bisphosphate (R04657, EC 2.7.1.130). Catalysed by tetraacyldisaccharide 4'-kinase: lpxK (D9V35_00030).
7) 2,3,2'3'-Tetrakis(3-hydroxytetradecanoyl)-D-glucosaminyl-1,6-beta-D-glucosamine 1,4'-bisphosphate => 3-Deoxy-D-manno-octulosonyl-lipid IV(A). 2,3,2'3'-Tetrakis(3-hydroxytetradecanoyl)-D-glucosaminyl-1,6-beta-D-glucosamine 1,4'-bisphosphate + CMP-3-deoxy-D-manno-octulosonate <=> 3-Deoxy-D-manno-octulosonyl-lipid IV(A) + CMP (R04658, EC 2.4.99.12). Catalysed by 3-deoxy-D-manno-octulosonic-acid transferase: D9V35_00035.
8) 3-Deoxy-D-manno-octulosonyl-lipid IV(A) => KDO2-lipid IVA. 3-Deoxy-D-manno-octulosonyl-lipid IV(A) + CMP-3-deoxy-D-manno-octulosonate <=> KDO2-lipid IVA + CMP (R05074, EC 2.4.99.13). Catalysed by 3-deoxy-D-manno-octulosonic-acid transferase: D9V35_00035.
9) KDO2-lipid IVA => Lauroyl-KDO2-lipid IV(A). Dodecanoyl-[acyl-carrier protein] + KDO2-lipid IVA <=> Lauroyl-KDO2-lipid IV(A) + Acyl-carrier protein (R05146, EC 2.3.1.241). Catalysed by Kdo2-lipid IVA lauroyltransferase/acyltransferase: D9V35_00025.
10) Lauroyl-KDO2-lipid IV(A) => KDO2-lipid A. Reaction R05075. No gene is listed for this step.

[Further reactions]
4'-Dephosphorylated 1-PEtN-KDO-lipid A => H. pylori KDO-lipid A. 4'-Dephosphorylated 1-PEtN-KDO-lipid A + H2O <=> H. pylori KDO-lipid A + (R)-3-(Tetradecanoyloxy)hexadecanoic acid (R12204, EC 3.1.1.-). Catalysed by lipid A 3-O-deacylase: D9V35_05030.
KDO2-lipid A => 3'-O-Deacylated KDO2-lipid A. KDO2-lipid A + H2O <=> 3'-O-Deacylated KDO2-lipid A + (R)-3-(Tetradecanoyloxy)tetradecanoic acid (R12196, EC 3.1.1.-). Catalysed by lipid A 3-O-deacylase: D9V35_05030.
Octadecanoyl-[acyl-carrier protein] + H. pylori KDO2-lipid IVA <=> Stearoyl-KDO2-lipid IVA + Acyl-carrier protein (R12193, EC 2.3.1.-). Catalysed by Kdo2-lipid IVA lauroyltransferase/acyltransferase: D9V35_00025.
3-Deoxy-D-manno-octulosonyl-lipid IV(A) + CMP-3-deoxy-D-manno-octulosonate <=> Di[3-deoxy-D-manno-octulosonyl]-lipid IV(A) + CMP (R06285, EC 2.4.99.13). Catalysed by 3-deoxy-D-manno-octulosonic-acid transferase: D9V35_00035.
